One subsystem of Generated by homology with MetaCyc database (JunGeng/Microbiota-D3), a genome-scale metabolic model of Fusobacterium mortiferum ATCC 9817: 3 reactions and 3 genes.

1. ribulose-phosphate 3-epimerase;ribulose phosphate 3-epimerase;pentose-5-phosphate 3-epimerase, EC 5.1.3.1
   D-ribulose 5-phosphate ⇌ D-xylulose 5-phosphate  (system)
   Genes: rpe

2. transketolase;D-fructose 6-phosphate:D-glyceraldehyde-3-phosphate glycolaldehydetransferase, EC 2.2.1.1
   D-erythrose 4-phosphate + D-xylulose 5-phosphate ⇌ beta-D-fructofuranose 6-phosphate + D-glyceraldehyde 3-phosphate  (system)
   Genes: C4N19_RS03750 or C4N19_RS05795

3. transketolase;sedoheptulose-7-phosphate:D-glyceraldehyde-3-phosphate glycoaldehyde transferase, EC 2.2.1.1
   Sedoheptulose7-phosphate + D-glyceraldehyde 3-phosphate ⇌ ribose-5-phosphate + D-xylulose 5-phosphate  (system)
   Genes: C4N19_RS03750 or C4N19_RS05795

Genes: C4N19_RS03750, C4N19_RS05795, rpe

Subsystem: pentose phosphate pathway (partial)